One subsystem of AGORA2 Bifidobacterium asteroides Hma3, a genome-scale metabolic model of Bifidobacterium asteroides Hma3, version 2.01: 83 reactions and 6 genes.

reaction | equation | compartment | EC | gene rule | PMID
3-oxoacyl-[acyl-carrier-protein] reductase (n-C10:0) | 3-Oxodecanoyl-[acyl-carrier protein] + H+ + NADPH <=> (R)-3-Hydroxydecanoyl-[acyl-carrier protein] + NADP+ | cytosol | 1.1.1.100 | JF71_RS01140 | -
10-methyl-3-oxo-undecanoyl-ACPNADP+ oxidoreductase | 10-methyl-3-oxo-undecanoyl-ACP + H+ + NADPH <=> 10-methyl-3-hydroxy-undecanoyl-ACP + NADP+ | cytosol | 1.1.1.100 | JF71_RS01140 | -
3-oxoacyl-[acyl-carrier-protein] reductase (n-C12:0) | 3-Oxododecanoyl-[acyl-carrier protein] + H+ + NADPH <=> (R)-3-Hydroxydodecanoyl-[acyl-carrier protein] + NADP+ | cytosol | 1.1.1.100 | JF71_RS01140 | -
12-methyl-3-oxo-tridecanoyl-ACPNADP+ oxidoreductase | 12-methyl-3-oxo-tridecanoyl-ACP + H+ + NADPH <=> 12-methyl-3-hydroxy-tridecanoyl-ACP + NADP+ | cytosol | 1.1.1.100 | JF71_RS01140 | -
3-oxoacyl-[acyl-carrier-protein] reductase (n-C14:0) | 3-Oxotetradecanoyl-[acyl-carrier protein] + H+ + NADPH <=> (R)-3-Hydroxytetradecanoyl-[acyl-carrier protein] + NADP+ | cytosol | 1.1.1.100 | JF71_RS01140 | -
14-methyl-3-oxo-pentadecanoyl-ACPNADP+ oxidoreductase | 14-methyl-3-oxo-pentadecanoyl-ACP + H+ + NADPH <=> 14-methyl-3-hydroxy-pentadecanoyl-ACP + NADP+ | cytosol | 1.1.1.100 | JF71_RS01140 | -
3-oxoacyl-[acyl-carrier-protein] reductase (n-C16:0) | 3-Oxohexadecanoyl-[acyl-carrier protein] + H+ + NADPH <=> R-3-hydroxypalmitoyl-[acyl-carrier protein] + NADP+ | cytosol | 1.1.1.100 | JF71_RS01140 | -
3-oxoacyl-[acyl-carrier-protein] reductase (n-C18:0) | 3-Oxooctadecanoyl-[acyl-carrier protein] + H+ + NADPH <=> (R)-3-Hydroxyoctadecanoyl-[acyl-carrier protein] + NADP+ | cytosol | 1.1.1.100 | JF71_RS01140 | -
4-methyl-3-oxo-pentanoyl-ACPNADP+ oxidoreductase | 4-methyl-3-oxo-pentanoyl-ACP + H+ + NADPH <=> 4-methyl-3-hydroxy-pentanoyl-ACP + NADP+ | cytosol | 1.1.1.100 | JF71_RS01140 | -
3-oxoacyl-[acyl-carrier-protein] reductase (n-C6:0) | 3-Oxohexanoyl-[acyl-carrier protein] + H+ + NADPH <=> (R)-3-Hydroxyhexanoyl-[acyl-carrier protein] + NADP+ | cytosol | 1.1.1.100 | JF71_RS01140 | -
6-methyl-3-oxo-heptanoyl-ACPNADP+ oxidoreductase | 6-methyl-3-oxo-heptanoyl-ACP + H+ + NADPH <=> 6-methyl-3-hydroxy-heptanoyl-ACP + NADP+ | cytosol | 1.1.1.100 | JF71_RS01140 | -
3-oxoacyl-[acyl-carrier-protein] reductase (n-C8:0) | 3-Oxooctanoyl-[acyl-carrier protein] + H+ + NADPH <=> (R)-3-Hydroxyoctanoyl-[acyl-carrier protein] + NADP+ | cytosol | 1.1.1.100 | JF71_RS01140 | -
8-methyl-3-oxo-nonanoyl-ACPNADP+ oxidoreductase | 8-methyl-3-oxo-nonanoyl-ACP + H+ + NADPH <=> 8-methyl-3-hydroxy-nonanoyl-ACP + NADP+ | cytosol | 1.1.1.100 | JF71_RS01140 | -
Fatty-Acid- Coenzyme A Ligase (Tetradecanoate) | ATP + CoA + tetradecanoate (n-C14:0) => AMP + Diphosphate + Tetradecanoyl-CoA (n-C14:0CoA) | cytosol | 6.2.1.3 | JF71_RS03690 or JF71_RS03665 or JF71_RS04385 | -
C160 Fatty Acid Activation | ATP + CoA + Hexadecanoate (n-C16:0) => AMP + Palmitoyl-CoA (n-C16:0CoA) + Diphosphate | cytosol | 6.2.1.3 | JF71_RS03690 or JF71_RS03665 or JF71_RS04385 | -
Fatty-Acid- Coenzyme A Ligase (Hexadecenoate) | ATP + CoA + Hexadecenoate (n-C16:1) <=> AMP + Hexadecenoyl-CoA (n-C16:1CoA) + Diphosphate | cytosol | - | JF71_RS03665 or JF71_RS03690 or JF71_RS04385 | -
C180 Fatty Acid Activation | ATP + CoA + octadecanoate (n-C18:0) => AMP + Diphosphate + Stearoyl-CoA (n-C18:0CoA) | cytosol | 6.2.1.3 | JF71_RS03690 or JF71_RS03665 or JF71_RS04385 | -
C181 Fatty Acid Activation | ATP + CoA + octadecenoate (n-C18:1) => AMP + Octadecenoyl-CoA (n-C18:1CoA) + Diphosphate | cytosol | 6.2.1.3 | JF71_RS04385 or JF71_RS03665 or JF71_RS03690 | -
fatty-acid--CoA ligase (ANTEISO15) | ATP + CoA + Fatty acid (Anteiso-C15:0) <=> fa4coa,Anteiso-C15:0 CoA Anteisopentadecanoyl-CoA + AMP + Diphosphate | cytosol | 6.2.1.3 | JF71_RS04385 or JF71_RS03665 or JF71_RS03690 | -
fatty-acid--CoA ligase (ANTEISO17) | ATP + CoA + Fatty acid (Anteiso-C17:0) <=> fa12coa,Anteiso-C17:0 CoA Anteisoheptadecanoyl-CoA + AMP + Diphosphate | cytosol | 6.2.1.3 | JF71_RS03690 or JF71_RS03665 or JF71_RS04385 | -
fatty-acid--CoA ligase (ISO14) | ATP + CoA + Fatty acid (Iso-C14:0) <=> AMP + fa1coa,Iso-C14:0 CoA Isotetradecanoyl-CoA + Diphosphate | cytosol | 6.2.1.3 | JF71_RS04385 or JF71_RS03690 or JF71_RS03665 | -
fatty-acid--CoA ligase (ISO15) | ATP + CoA + Fatty acid (Iso-C15:0) <=> AMP + fa3coa,Iso-C15:0 CoA Isopentadecanoyl-CoA + Diphosphate | cytosol | 6.2.1.3 | JF71_RS04385 or JF71_RS03665 or JF71_RS03690 | -
fatty-acid--CoA ligase (ISO16) | ATP + CoA + Fatty acid (iso-C16:0) <=> AMP + fa6coa,Iso-C16:0 CoA Isohexadecanoyl-CoA + Diphosphate | cytosol | 6.2.1.3 | JF71_RS04385 or JF71_RS03690 or JF71_RS03665 | -
fatty-acid--CoA ligase (ISO17) | ATP + CoA + Fatty acid (Iso-C17:0) <=> AMP + fa11coa, Iso-C17:0 CoA Isoheptadecanoyl-CoA + Diphosphate | cytosol | 6.2.1.3 | JF71_RS03665 or JF71_RS03690 or JF71_RS04385 | -
3-hydroxyacyl-CoA dehydrogenase (acetoacetyl-CoA) | Acetoacetyl-CoA + H+ + NADH <=> (S)-3-hydroxybutanoyl-CoA(4-) + NAD+ | cytosol | 1.1.1.35 | unknown gene and (JF71_RS08470 or JF71_RS08555) | -
3-hydroxyacyl-CoA dehydrogenase (3-oxohexanoyl-CoA) | 3-Oxohexanoyl-CoA + H+ + NADH <=> (S)-3-Hydroxyhexanoyl-CoA + NAD+ | cytosol | 1.1.1.35 | (JF71_RS08555 or JF71_RS08470) and unknown gene | -
3-hydroxyacyl-CoA dehydrogenase (3-oxooctanoyl-CoA) | 3-Oxooctanoyl-CoA + H+ + NADH <=> (S)-3-Hydroxyoctanoyl-CoA + NAD+ | cytosol | 1.1.1.35 | (JF71_RS08555 or JF71_RS08470) and unknown gene | -
3-hydroxyacyl-CoA dehydrogenase (3-oxodecanoyl-CoA) | 3-Oxodecanoyl-CoA + H+ + NADH <=> (S)-3-Hydroxydecanoyl-CoA + NAD+ | cytosol | 1.1.1.35 | (JF71_RS08470 or JF71_RS08555) and unknown gene | -
3-hydroxyacyl-CoA dehydrogenase (3-oxododecanoyl-CoA) | 3-Oxododecanoyl-CoA + H+ + NADH <=> (S)-3-Hydroxydodecanoyl-CoA + NAD+ | cytosol | 1.1.1.35 | unknown gene and (JF71_RS08555 or JF71_RS08470) | -
3-hydroxyacyl-CoA dehydrogenase (3-oxotetradecanoyl-CoA) | 3-Oxotetradecanoyl-CoA + H+ + NADH <=> (S)-3-Hydroxytetradecanoyl-CoA + NAD+ | cytosol | 1.1.1.35 | unknown gene and (JF71_RS08555 or JF71_RS08470) | -
3-hydroxyacyl-CoA dehydrogenase (3-oxohexadecanoyl-CoA) | 3-oxopalmitoyl-CoA(4-) + H+ + NADH <=> (S)-3-Hydroxyhexadecanoyl-CoA + NAD+ | cytosol | 1.1.1.35 | (JF71_RS08470 or JF71_RS08555) and unknown gene | -
3-hydroxyacyl-CoA dehydrogenase (2-Methylacetoacetyl-CoA) | (2S,3S)-3-hydroxy-2-methylbutanoyl-CoA(4-) + NAD+ <=> 2-methylacetoacetyl-CoA(4-) + H+ + NADH | cytosol | 1.1.1.35 | unknown gene and (JF71_RS08555 or JF71_RS08470) | -
3-hydroxyadipyl-CoA dehydrogenase (NADH) | (3S)-3-Hydroxyadipyl-CoA + NAD+ => H+ + NADH + 3-Oxoadipyl-CoA | cytosol | 1.1.1.35 | (JF71_RS08470 or JF71_RS08555) and unknown gene | -
10-methyl-3-hydroxy-dodecanoyl-ACP hydro-lyase | 10-methyl-3-hydroxy-dodecanoyl-ACP => 10-methyl-trans-dodec-2-enoyl-ACP + H2O | cytosol | 4.2.1.59 | - | -
10mtddec2eACP[c][e]:nad[c]P+ oxidoreductase (A-specific) | 10-methyl-trans-dodec-2-enoyl-ACP + H+ + NADPH => 10-methyl-dodecanoyl-ACP + NADP+ | cytosol | 1.3.1.10 | - | -
10-methyl-dodecanoyl-ACPmalonyl-[acyl-carrier-protein] C-acyltransferase (decarboxylating) | 10-methyl-dodecanoyl-ACP + H+ + Malonyl-[acyl-carrier protein] => 12-methyl-3-oxo-tetra-decanoyl-ACP + acyl carrier protein + CO2 | cytosol | 2.3.1.41 | - | -
12-methyl-3-oxo-tetra-decanoyl-ACPNADP+ oxidoreductase | 12-methyl-3-oxo-tetra-decanoyl-ACP + H+ + NADPH <=> 12-methyl-3-hydroxy-tetra-decanoyl-ACP + NADP+ | cytosol | 1.1.1.100 | JF71_RS01140 | -
12-methyl-3-hydroxy-tetra-decanoyl-ACP hydro-lyase | 12-methyl-3-hydroxy-tetra-decanoyl-ACP => 12-methyl-trans-tetra-dec-2-enoyl-ACP + H2O | cytosol | 4.2.1.59 | - | -
12-methyl-trans-tetra-dec-2-enoyl-ACPNAD+ oxidoreductase (A-specific) | 12-methyl-trans-tetra-dec-2-enoyl-ACP + H+ + NADH => 12-methyl-tetra-decanoyl-ACP + NAD+ | cytosol | 1.3.1.9 | - | -
12-methyl-tetra-decanoyl-ACPmalonyl-[acyl-carrier-protein] C-acyltransferase (decarboxylating) | 12-methyl-tetra-decanoyl-ACP + H+ + Malonyl-[acyl-carrier protein] => 14-methyl-3-oxo-hexa-decanoyl-ACP + acyl carrier protein + CO2 | cytosol | 2.3.1.41 | - | -
14-methyl-3-oxo-hexa-decanoyl-ACPNADP+ oxidoreductase | 14-methyl-3-oxo-hexa-decanoyl-ACP + H+ + NADPH <=> 14-methyl-3-hydroxy-hexa-decanoyl-ACP + NADP+ | cytosol | 1.1.1.100 | JF71_RS01140 | -
14-methyl-3-hydroxy-hexa-decanoyl-ACP hydro-lyase | 14-methyl-3-hydroxy-hexa-decanoyl-ACP => 14-methyl-trans-hexa-dec-2-enoyl-ACP + H2O | cytosol | 4.2.1.59 | - | -
14mtpalm2eACP[c][e]:nad[c]P+ oxidoreductase (A-specific) | 14-methyl-trans-hexa-dec-2-enoyl-ACP + H+ + NADPH => 14-methyl-hexa-decanoyl-ACP + NADP+ | cytosol | 1.3.1.10 | - | -
Fatty acid biosynthesis (n-C18:0), reversed | 7 acyl carrier protein + 7 CO2 + 8 H2O + 16 NADP+ + Octadecanoyl-ACP (n-C18:0ACP) => Acetoacetyl-ACP + 23 H+ + 7 Malonyl-[acyl-carrier protein] + 16 NADPH | cytosol | - | - | -
3-oxoacyl-[acyl-carrier-protein] reductase (n-C4:0) | Acetoacetyl-ACP + H+ + NADPH <=> (3R)-3-Hydroxyacyl-[acyl-carrier protein] + NADP+ | cytosol | 1.1.1.100 | JF71_RS01140 | -
11-methyl-dodecanoyl-ACPmalonyl-[acyl-carrier-protein] C-acyltransferase (decarboxylating) | 11-methyl-dodecanoyl-ACP + H+ + Malonyl-[acyl-carrier protein] => 13-methyl-3-oxo-tetra-decanoyl-ACP + acyl carrier protein + CO2 | cytosol | 2.3.1.41 | - | -
13-methyl-3-oxo-tetra-decanoyl-ACPNADP+ oxidoreductase | 13-methyl-3-oxo-tetra-decanoyl-ACP + H+ + NADPH <=> 13-methyl-3-hydroxy-tetra-decanoyl-ACP + NADP+ | cytosol | 1.1.1.100 | JF71_RS01140 | -
13-methyl-3-hydroxy-tetra-decanoyl-ACP hydro-lyase | 13-methyl-3-hydroxy-tetra-decanoyl-ACP => 13-methyl-trans-tetra-dec-2-enoyl-ACP + H2O | cytosol | 4.2.1.59 | - | -
13-methyl-trans-tetra-dec-2-enoyl-ACPNAD+ oxidoreductase (A-specific) | 13-methyl-trans-tetra-dec-2-enoyl-ACP + H+ + NADH => 13-methyl-tetra-decanoyl-ACP + NAD+ | cytosol | 1.3.1.9 | - | -
13-methyl-tetra-decanoyl-ACPmalonyl-[acyl-carrier-protein] C-acyltransferase (decarboxylating) | 13-methyl-tetra-decanoyl-ACP + H+ + Malonyl-[acyl-carrier protein] => 15-methyl-3-oxo-hexa-decanoyl-ACP + acyl carrier protein + CO2 | cytosol | 2.3.1.41 | - | -
15-methyl-3-oxo-hexa-decanoyl-ACPNADP+ oxidoreductase | 15-methyl-3-oxo-hexa-decanoyl-ACP + H+ + NADPH <=> 15-methyl-3-hydroxy-hexa-decanoyl-ACP + NADP+ | cytosol | 1.1.1.100 | JF71_RS01140 | -
15-methyl-3-hydroxy-hexa-decanoyl-ACP hydro-lyase | 15-methyl-3-hydroxy-hexa-decanoyl-ACP => 15-methyl-trans-hexa-dec-2-enoyl-ACP + H2O | cytosol | 4.2.1.59 | - | -
15mtpalm2eACP[c][e]:nad[c]P+ oxidoreductase (A-specific) | 15-methyl-trans-hexa-dec-2-enoyl-ACP + H+ + NADPH => 15-methyl-hexa-decanoyl-ACP + NADP+ | cytosol | 1.3.1.10 | - | -
3-methylbutanoyl-ACPmalonyl-[acyl-carrier-protein] C-acyltransferase (decarboxylating) | 3-methylbutanoyl-ACP,isovaleryl-ACP + H+ + Malonyl-[acyl-carrier protein] => 5-methyl-3-oxo-hexanoyl-ACP + acyl carrier protein + CO2 | cytosol | 2.3.1.41 | - | -
5-methyl-3-oxo-hexanoyl-ACPNADP+ oxidoreductase | 5-methyl-3-oxo-hexanoyl-ACP + H+ + NADPH <=> 5-methyl-3-hydroxy-hexanoyl-ACP + NADP+ | cytosol | 1.1.1.100 | JF71_RS01140 | -
5-methyl-3-hydroxy-hexanoyl-ACP hydro-lyase | 5-methyl-3-hydroxy-hexanoyl-ACP => 5-methyl-trans-hex-2-enoyl-ACP + H2O | cytosol | 4.2.1.59 | - | -
5mthex2eACP[c][e]:nad[c]P+ oxidoreductase (A-specific) | 5-methyl-trans-hex-2-enoyl-ACP + H+ + NADPH => 5-methyl-hexanoyl-ACP + NADP+ | cytosol | 1.3.1.10 | - | -
5-methyl-hexanoyl-ACPmalonyl-[acyl-carrier-protein] C-acyltransferase (decarboxylating) | 5-methyl-hexanoyl-ACP + H+ + Malonyl-[acyl-carrier protein] => 7-methyl-3-oxo-octanoyl-ACP + acyl carrier protein + CO2 | cytosol | 2.3.1.41 | - | -
7-methyl-3-oxo-octanoyl-ACPNADP+ oxidoreductase | 7-methyl-3-oxo-octanoyl-ACP + H+ + NADPH <=> 7-methyl-3-hydroxy-octanoyl-ACP + NADP+ | cytosol | 1.1.1.100 | JF71_RS01140 | -
7-methyl-3-hydroxy-octanoyl-ACP hydro-lyase | 7-methyl-3-hydroxy-octanoyl-ACP => 7-methyl-trans-oct-2-enoyl-ACP + H2O | cytosol | 4.2.1.59 | - | -
7mtoct2eACP[c][e]:nad[c]P+ oxidoreductase (A-specific) | 7-methyl-trans-oct-2-enoyl-ACP + H+ + NADPH => 7-methyl-octanoyl-ACP + NADP+ | cytosol | 1.3.1.10 | - | -
7-methyl-octanoyl-ACPmalonyl-[acyl-carrier-protein] C-acyltransferase (decarboxylating) | 7-methyl-octanoyl-ACP + H+ + Malonyl-[acyl-carrier protein] => 9-methyl-3-oxo-decanoyl-ACP + acyl carrier protein + CO2 | cytosol | 2.3.1.41 | - | -
9-methyl-3-oxo-decanoyl-ACPNADP+ oxidoreductase | 9-methyl-3-oxo-decanoyl-ACP + H+ + NADPH <=> 9-methyl-3-hydroxy-decanoyl-ACP + NADP+ | cytosol | 1.1.1.100 | JF71_RS01140 | -
9-methyl-3-hydroxy-decanoyl-ACP hydro-lyase | 9-methyl-3-hydroxy-decanoyl-ACP => 9-methyl-trans-dec-2-enoyl-ACP + H2O | cytosol | 4.2.1.59 | - | -
9-methyl-trans-dec-2-enoyl-ACPNAD+ oxidoreductase (A-specific) | 9-methyl-trans-dec-2-enoyl-ACP + H+ + NADH => 9-methyl-decanoyl-ACP + NAD+ | cytosol | 1.3.1.9 | - | -
9-methyl-decanoyl-ACPmalonyl-[acyl-carrier-protein] C-acyltransferase (decarboxylating) | 9-methyl-decanoyl-ACP + H+ + Malonyl-[acyl-carrier protein] => 11-methyl-3-oxo-dodecanoyl-ACP + acyl carrier protein + CO2 | cytosol | 2.3.1.41 | - | -
11-methyl-3-oxo-dodecanoyl-ACPNADP+ oxidoreductase | 11-methyl-3-oxo-dodecanoyl-ACP + H+ + NADPH <=> 11-methyl-3-hydroxy-dodecanoyl-ACP + NADP+ | cytosol | 1.1.1.100 | JF71_RS01140 | -
11-methyl-3-hydroxy-dodecanoyl-ACP hydro-lyase | 11-methyl-3-hydroxy-dodecanoyl-ACP => 11-methyl-trans-dodec-2-enoyl-ACP + H2O | cytosol | 4.2.1.59 | - | -
11-methyl-trans-dodec-2-enoyl-ACPNAD+ oxidoreductase (A-specific) | 11-methyl-trans-dodec-2-enoyl-ACP + H+ + NADH => 11-methyl-dodecanoyl-ACP + NAD+ | cytosol | 1.3.1.9 | - | -
4-methyl-3-oxo-hexanoyl-ACPmalonyl-[acyl-carrier-protein] C-acyltransferase (decarboxylating) | 2-methylbutanoyl-ACP,2-methylbutyryl-ACP + H+ + Malonyl-[acyl-carrier protein] => 4-methyl-3-oxo-hexanoyl-ACP + acyl carrier protein + CO2 | cytosol | 2.3.1.41 | - | -
4-methyl-3-oxo-hexanoyl-ACPNADP+ oxidoreductase | 4-methyl-3-oxo-hexanoyl-ACP + H+ + NADPH <=> 4-methyl-3-hydroxy-hexanoyl-ACP + NADP+ | cytosol | 1.1.1.100 | JF71_RS01140 | -
4-methyl-3-hydroxy-hexanoyl-ACP hydro-lyase | 4-methyl-3-hydroxy-hexanoyl-ACP => 4-methyl-trans-hex-2-enoyl-ACP + H2O | cytosol | 4.2.1.59 | - | -
4mthex2eACP[c][e]:nad[c]P+ oxidoreductase (A-specific) | 4-methyl-trans-hex-2-enoyl-ACP + H+ + NADPH => 4-methyl-hexanoyl-ACP + NADP+ | cytosol | 1.3.1.10 | - | -
4-methyl-hexanoyl-ACPmalonyl-[acyl-carrier-protein] C-acyltransferase (decarboxylating) | 4-methyl-hexanoyl-ACP + H+ + Malonyl-[acyl-carrier protein] => 6-methyl-3-oxo-octanoyl-ACP + acyl carrier protein + CO2 | cytosol | 2.3.1.41 | - | -
6-methyl-3-oxo-octanoyl-ACPNADP+ oxidoreductase | 6-methyl-3-oxo-octanoyl-ACP + H+ + NADPH <=> 6-methyl-3-hydroxy-octanoyl-ACP + NADP+ | cytosol | 1.1.1.100 | JF71_RS01140 | -
6-methyl-3-hydroxy-octanoyl-ACP hydro-lyase | 6-methyl-3-hydroxy-octanoyl-ACP => 6-methyl-trans-oct-2-enoyl-ACP + H2O | cytosol | 4.2.1.59 | - | -
6-methyl-trans-oct-2-enoyl-ACPNAD+ oxidoreductase (A-specific) | 6-methyl-trans-oct-2-enoyl-ACP + H+ + NADH => 6-methyl-octanoyl-ACP + NAD+ | cytosol | 1.3.1.9 | - | -
6-methyl-octanoyl-ACPmalonyl-[acyl-carrier-protein] C-acyltransferase (decarboxylating) | 6-methyl-octanoyl-ACP + H+ + Malonyl-[acyl-carrier protein] => 8-methyl-3-oxo-decanoyl-ACP + acyl carrier protein + CO2 | cytosol | 2.3.1.41 | - | -
8-methyl-3-oxo-decanoyl-ACPNADP+ oxidoreductase | 8-methyl-3-oxo-decanoyl-ACP + H+ + NADPH <=> 8-methyl-3-hydroxy-decanoyl-ACP + NADP+ | cytosol | 1.1.1.100 | JF71_RS01140 | -
8-methyl-3-hydroxy-decanoyl-ACP hydro-lyase | 8-methyl-3-hydroxy-decanoyl-ACP => 8-methyl-trans-dec-2-enoyl-ACP + H2O | cytosol | 4.2.1.59 | - | -
8-methyl-trans-dec-2-enoyl-ACPNAD+ oxidoreductase (A-specific) | 8-methyl-trans-dec-2-enoyl-ACP + H+ + NADH => 8-methyl-decanoyl-ACP + NAD+ | cytosol | 1.3.1.9 | - | -
8-methyl-decanoyl-ACPmalonyl-[acyl-carrier-protein] C-acyltransferase (decarboxylating) | 8-methyl-decanoyl-ACP + H+ + Malonyl-[acyl-carrier protein] => 10-methyl-3-oxo-dodecanoyl-ACP + acyl carrier protein + CO2 | cytosol | 2.3.1.41 | - | -
10-methyl-3-oxo-dodecanoyl-ACPNADP+ oxidoreductase | 10-methyl-3-oxo-dodecanoyl-ACP + H+ + NADPH <=> 10-methyl-3-hydroxy-dodecanoyl-ACP + NADP+ | cytosol | 1.1.1.100 | JF71_RS01140 | -

Subsystem: Fatty acid synthesis